Acyl-CoA hydrolysis in Homo sapiens
Subsystem of blankName (saracardoso/Metabolic_Models), a genome-scale metabolic model of Homo sapiens. It holds 62 reactions and 8 genes.

1. MAR00154, EC 3.1.2.2
   H2O + propanoyl-CoA => CoA + H+ + propanoate  (cytosol)
   Genes: ACOT7 or ACOT2 or ACOT9 or BAAT or ACOT4 or ACOT1 or ACOT6
   Evidence: PMID 11013297, 11013297

2. MAR00189, EC 3.1.2.2
   H2O + lauroyl-CoA => CoA + H+ + lauric acid  (cytosol)
   Genes: ACOT7 or ACOT2 or BAAT or ACOT4 or ACOT1 or ACOT6 Closed in the default model.

3. MAR00193, EC 3.1.2.2
   H2O + tridecanoyl-CoA => CoA + H+ + tridecylic acid  (cytosol)
   Genes: ACOT7 or ACOT2 or BAAT or ACOT4 or ACOT1 or ACOT6 Closed in the default model.

4. MAR00197, EC 3.1.2.2
   H2O + myristoyl-CoA => CoA + H+ + myristic acid  (cytosol)
   Genes: ACOT7 or ACOT2 or BAAT or ACOT4 or ACOT1 or ACOT6 Closed in the default model.

5. MAR00201, EC 3.1.2.2
   (9E)-tetradecenoyl-CoA + H2O => (9E)-tetradecenoic acid + CoA + H+  (cytosol)
   Genes: ACOT7 or ACOT2 or BAAT or ACOT4 or ACOT1 or ACOT6 Closed in the default model.

6. MAR00206, EC 3.1.2.2
   (7Z)-tetradecenoyl-CoA + H2O => (7Z)-tetradecenoic acid + CoA + H+  (cytosol)
   Genes: ACOT7 or ACOT2 or BAAT or ACOT4 or ACOT1 or ACOT6 Closed in the default model.

7. MAR00210, EC 3.1.2.2
   5-tetradecenoyl-CoA + H2O => CoA + H+ + physeteric acid  (cytosol)
   Genes: ACOT7 or ACOT2 or BAAT or ACOT4 or ACOT1 or ACOT6 Closed in the default model.

8. MAR00214, EC 3.1.2.2
   H2O + pentadecanoyl-CoA => CoA + H+ + pentadecylic acid  (cytosol)
   Genes: ACOT7 or ACOT2 or BAAT or ACOT4 or ACOT1 or ACOT6 Closed in the default model.

9. MAR00223, EC 3.1.2.2
   H2O + palmitoyl-CoA => CoA + H+ + palmitate  (cytosol)
   Genes: ACOT7 or ACOT2 or BAAT or ACOT4 or ACOT1 or ACOT6 Closed in the default model.

10. MAR00230, EC 3.1.2.2
   H2O + palmitoleoyl-CoA => CoA + H+ + palmitolate  (cytosol)
   Genes: ACOT7 or ACOT2 or BAAT or ACOT4 or ACOT1 or ACOT6 Closed in the default model.

11. MAR00234, EC 3.1.2.2
   7-hexadecenoyl-CoA + H2O => 7-palmitoleic acid + CoA + H+  (cytosol)
   Genes: ACOT7 or ACOT2 or BAAT or ACOT4 or ACOT1 or ACOT6 Closed in the default model.

12. MAR00238, EC 3.1.2.2
   H2O + heptadecanoyl-CoA => CoA + H+ + margaric acid  (cytosol)
   Genes: ACOT7 or ACOT2 or BAAT or ACOT4 or ACOT1 or ACOT6 Closed in the default model.

13. MAR00242, EC 3.1.2.2
   (10Z)-heptadecenoyl-CoA + H2O => (10Z)-heptadecenoic acid + CoA + H+  (cytosol)
   Genes: ACOT7 or ACOT2 or BAAT or ACOT4 or ACOT1 or ACOT6 Closed in the default model.

14. MAR00246, EC 3.1.2.2
   9-heptadecenoyl-CoA + H2O => 9-heptadecylenic acid + CoA + H+  (cytosol)
   Genes: ACOT7 or ACOT2 or BAAT or ACOT4 or ACOT1 or ACOT6 Closed in the default model.

15. MAR00250, EC 3.1.2.2
   H2O + stearoyl-CoA => CoA + H+ + stearate  (cytosol)
   Genes: ACOT7 or ACOT2 or BAAT or ACOT4 or ACOT1 or ACOT6
   Evidence: PMID 10092594, 9153233, 16103133, 16940157, 16103133, 16940157, 10578051, 16103133, 16940157, 16103133, 16940157, 16103133, 16940157, 16940157 Closed in the default model.

16. MAR00256, EC 3.1.2.2
   (13Z)-octadecenoyl-CoA + H2O => (13Z)-octadecenoic acid + CoA + H+  (cytosol)
   Genes: ACOT7 or ACOT2 or BAAT or ACOT4 or ACOT1 or ACOT6 Closed in the default model.

17. MAR00260, EC 3.1.2.2
   cis-vaccenoyl-CoA + H2O => cis-vaccenic acid + CoA + H+  (cytosol)
   Genes: ACOT7 or ACOT2 or BAAT or ACOT4 or ACOT1 or ACOT6 Closed in the default model.

18. MAR00264, EC 3.1.2.2
   H2O + oleoyl-CoA => CoA + H+ + oleate  (cytosol)
   Genes: ACOT7 or ACOT2 or BAAT or ACOT4 or ACOT1 or ACOT6

19. MAR00268, EC 3.1.2.2
   (9E)-octadecenoyl-CoA + H2O => CoA + elaidate + H+  (cytosol)
   Genes: ACOT7 or ACOT2 or BAAT or ACOT4 or ACOT1 or ACOT6 Closed in the default model.

20. MAR00272, EC 3.1.2.2
   (7Z)-octadecenoyl-CoA + H2O => (7Z)-octadecenoic acid + CoA + H+  (cytosol)
   Genes: ACOT7 or ACOT2 or BAAT or ACOT4 or ACOT1 or ACOT6 Closed in the default model.

21. MAR00276, EC 3.1.2.2
   (6Z,9Z)-octadecadienoyl-CoA + H2O => (6Z,9Z)-octadecadienoic acid + CoA + H+  (cytosol)
   Genes: ACOT7 or ACOT2 or BAAT or ACOT4 or ACOT1 or ACOT6 Closed in the default model.

22. MAR00280, EC 3.1.2.2
   H2O + nonadecanoyl-CoA => CoA + H+ + nonadecylic acid  (cytosol)
   Genes: ACOT7 or ACOT2 or BAAT or ACOT4 or ACOT1 or ACOT6 Closed in the default model.

23. MAR00284, EC 3.1.2.2
   eicosanoyl-CoA + H2O => CoA + eicosanoate + H+  (cytosol)
   Genes: ACOT7 or ACOT2 or BAAT or ACOT4 or ACOT1 or ACOT6
   Evidence: PMID 10092594, 9153233, 16103133, 16940157, 16103133, 16940157, 10578051, 16103133, 16940157, 16103133, 16940157, 16103133, 16940157, 16940157 Closed in the default model.

24. MAR00290, EC 3.1.2.2
   (13Z)-eicosenoyl-CoA + H2O => (13Z)-eicosenoic acid + CoA + H+  (cytosol)
   Genes: ACOT7 or ACOT2 or BAAT or ACOT4 or ACOT1 or ACOT6 Closed in the default model.

25. MAR00294, EC 3.1.2.2
   (11Z)-eicosenoyl-CoA + H2O => cis-gondoic acid + CoA + H+  (cytosol)
   Genes: ACOT7 or ACOT2 or BAAT or ACOT4 or ACOT1 or ACOT6 Closed in the default model.

26. MAR00298, EC 3.1.2.2
   9-eicosenoyl-CoA + H2O => 9-eicosenoic acid + CoA + H+  (cytosol)
   Genes: ACOT7 or ACOT2 or BAAT or ACOT4 or ACOT1 or ACOT6 Closed in the default model.

27. MAR00302, EC 3.1.2.2
   (8Z,11Z)-eicosadienoyl-CoA + H2O => 8,11-eicosadienoic acid + CoA + H+  (cytosol)
   Genes: ACOT7 or ACOT2 or BAAT or ACOT4 or ACOT1 or ACOT6 Closed in the default model.

28. MAR00306, EC 3.1.2.2
   (5Z,8Z,11Z)-eicosatrienoyl-CoA + H2O => CoA + H+ + mead acid  (cytosol)
   Genes: ACOT7 or ACOT2 or BAAT or ACOT4 or ACOT1 or ACOT6 Closed in the default model.

29. MAR00310, EC 3.1.2.2
   H2O + heneicosanoyl-CoA => CoA + H+ + henicosanoic acid  (cytosol)
   Genes: ACOT7 or ACOT2 or BAAT or ACOT4 or ACOT1 or ACOT6 Closed in the default model.

30. MAR00314, EC 3.1.2.2
   docosanoyl-CoA + H2O => behenic acid + CoA + H+  (cytosol)
   Genes: ACOT7 or ACOT2 or BAAT or ACOT4 or ACOT1 or ACOT6
   Evidence: PMID 10092594, 9153233, 16103133, 16940157, 16103133, 16940157, 10578051, 16103133, 16940157, 16103133, 16940157, 16103133, 16940157, 16940157 Closed in the default model.

31. MAR00320, EC 3.1.2.2
   (13Z)-docosenoyl-CoA + H2O => cis-erucic acid + CoA + H+  (cytosol)
   Genes: ACOT7 or ACOT2 or BAAT or ACOT4 or ACOT1 or ACOT6 Closed in the default model.

32. MAR00324, EC 3.1.2.2
   (11Z)-docosenoyl-CoA + H2O => cis-cetoleic acid + CoA + H+  (cytosol)
   Genes: ACOT7 or ACOT2 or BAAT or ACOT4 or ACOT1 or ACOT6 Closed in the default model.

33. MAR00328, EC 3.1.2.2
   H2O + tricosanoyl-CoA => CoA + H+ + tricosanoic acid  (cytosol)
   Genes: ACOT7 or ACOT2 or BAAT or ACOT4 or ACOT1 or ACOT6 Closed in the default model.

34. MAR00332, EC 3.1.2.2
   H2O + tetracosanoyl-CoA => CoA + H+ + lignocerate  (cytosol)
   Genes: ACOT7 or ACOT2 or BAAT or ACOT4 or ACOT1 or ACOT6
   Evidence: PMID 10092594, 9153233, 16103133, 16940157, 16103133, 16940157, 10578051, 16103133, 16940157, 16103133, 16940157, 16103133, 16940157, 16940157 Closed in the default model.

35. MAR00338, EC 3.1.2.2
   (15Z)-tetracosenoyl-CoA + H2O => CoA + H+ + nervonic acid  (cytosol)
   Genes: ACOT7 or ACOT2 or BAAT or ACOT4 or ACOT1 or ACOT6 Closed in the default model.

36. MAR00342, EC 3.1.2.2
   H2O + hexacosanoyl-CoA => cerotic acid + CoA + H+  (cytosol)
   Genes: ACOT7 or ACOT2 or BAAT or ACOT4 or ACOT1 or ACOT6 Closed in the default model.

37. MAR00346, EC 3.1.2.2
   H2O + hexacosenoyl-CoA => CoA + H+ + ximenic acid  (cytosol)
   Genes: ACOT7 or ACOT2 or BAAT or ACOT4 or ACOT1 or ACOT6 Closed in the default model.

38. MAR00350, EC 3.1.2.2
   H2O + linolenoyl-CoA => CoA + H+ + linolenate  (cytosol)
   Genes: ACOT7 or ACOT2 or BAAT or ACOT4 or ACOT1 or ACOT6 Closed in the default model.

39. MAR00354, EC 3.1.2.2
   (6Z,9Z,12Z,15Z)-octadecatetraenoyl-CoA + H2O => CoA + H+ + stearidonic acid  (cytosol)
   Genes: ACOT7 or ACOT2 or BAAT or ACOT4 or ACOT1 or ACOT6 Closed in the default model.

40. MAR00358, EC 3.1.2.2
   (8Z,11Z,14Z,17Z)-eicosatetraenoyl-CoA + H2O => CoA + H+ + omega-3-arachidonic acid  (cytosol)
   Genes: ACOT7 or ACOT2 or BAAT or ACOT4 or ACOT1 or ACOT6 Closed in the default model.

41. MAR00362, EC 3.1.2.2
   (5Z,8Z,11Z,14Z,17Z)-eicosapentaenoyl-CoA + H2O => CoA + EPA + H+  (cytosol)
   Genes: ACOT7 or ACOT2 or BAAT or ACOT4 or ACOT1 or ACOT6 Closed in the default model.

42. MAR00366, EC 3.1.2.2
   (7Z,10Z,13Z,16Z,19Z)-docosapentaenoyl-CoA + H2O => CoA + DPA + H+  (cytosol)
   Genes: ACOT7 or ACOT2 or BAAT or ACOT4 or ACOT1 or ACOT6

43. MAR00370, EC 3.1.2.2
   (9Z,12Z,15Z,18Z,21Z)-tetracosapentaenoyl-CoA + H2O => (9Z,12Z,15Z,18Z,21Z)-TPA + CoA + H+  (cytosol)
   Genes: ACOT7 or ACOT2 or BAAT or ACOT4 or ACOT1 or ACOT6 Closed in the default model.

44. MAR00374, EC 3.1.2.2
   (6Z,9Z,12Z,15Z,18Z,21Z)-tetracosahexaenoyl-CoA + H2O => (6Z,9Z,12Z,15Z,18Z,21Z)-THA + CoA + H+  (cytosol)
   Genes: ACOT7 or ACOT2 or BAAT or ACOT4 or ACOT1 or ACOT6 Closed in the default model.

45. MAR00378, EC 3.1.2.2
   (4Z,7Z,10Z,13Z,16Z,19Z)-docosahexaenoyl-CoA + H2O => CoA + DHA + H+  (cytosol)
   Genes: ACOT7 or ACOT2 or BAAT or ACOT4 or ACOT1 or ACOT6 Closed in the default model.

46. MAR00382, EC 3.1.2.2
   (11Z,14Z,17Z)-eicosatrienoyl-CoA + H2O => (11Z,14Z,17Z)-eicosatrienoic acid + CoA + H+  (cytosol)
   Genes: ACOT7 or ACOT2 or BAAT or ACOT4 or ACOT1 or ACOT6 Closed in the default model.

47. MAR00386, EC 3.1.2.2
   13,16,19-docosatrienoyl-CoA + H2O => 13,16,19-docosatrienoic acid + CoA + H+  (cytosol)
   Genes: ACOT7 or ACOT2 or BAAT or ACOT4 or ACOT1 or ACOT6 Closed in the default model.

48. MAR00390, EC 3.1.2.2
   10,13,16,19-docosatetraenoyl-CoA + H2O => 10,13,16,19-docosatetraenoic acid + CoA + H+  (cytosol)
   Genes: ACOT7 or ACOT2 or BAAT or ACOT4 or ACOT1 or ACOT6 Closed in the default model.

49. MAR00394, EC 3.1.2.2
   12,15,18,21-tetracosatetraenoyl-CoA + H2O => 12,15,18,21-tetracosatetraenoic acid + CoA + H+  (cytosol)
   Genes: ACOT7 or ACOT2 or BAAT or ACOT4 or ACOT1 or ACOT6 Closed in the default model.

50. MAR00398, EC 3.1.2.2
   H2O + linoleoyl-CoA => CoA + H+ + linoleate  (cytosol)
   Genes: ACOT7 or ACOT2 or BAAT or ACOT4 or ACOT1 or ACOT6 Closed in the default model.

51. MAR00402, EC 3.1.2.2
   gamma-linolenoyl-CoA + H2O => CoA + gamma-linolenate + H+  (cytosol)
   Genes: ACOT7 or ACOT2 or BAAT or ACOT4 or ACOT1 or ACOT6 Closed in the default model.

52. MAR00406, EC 3.1.2.2
   dihomo-gamma-linolenoyl-CoA + H2O => CoA + dihomo-gamma-linolenate + H+  (cytosol)
   Genes: ACOT7 or ACOT2 or BAAT or ACOT4 or ACOT1 or ACOT6 Closed in the default model.

53. MAR00410, EC 3.1.2.2
   arachidonyl-CoA + H2O => arachidonate + CoA + H+  (cytosol)
   Genes: ACOT7 or ACOT2 or BAAT or ACOT4 or ACOT1 or ACOT6 Closed in the default model.

54. MAR00414, EC 3.1.2.2
   (7Z,10Z,13Z,16Z)-docosatetraenoyl-CoA + H2O => adrenic acid + CoA + H+  (cytosol)
   Genes: ACOT7 or ACOT2 or BAAT or ACOT4 or ACOT1 or ACOT6 Closed in the default model.

55. MAR00418, EC 3.1.2.2
   (9Z,12Z,15Z,18Z)-tetracosatetraenoyl-CoA + H2O => (9Z,12Z,15Z,18Z)-TTA + CoA + H+  (cytosol)
   Genes: ACOT7 or ACOT2 or BAAT or ACOT4 or ACOT1 or ACOT6 Closed in the default model.

56. MAR00422, EC 3.1.2.2
   (6Z,9Z,12Z,15Z,18Z)-tetracosapentaenoyl-CoA + H2O => (6Z,9Z,12Z,15Z,18Z)-TPA + CoA + H+  (cytosol)
   Genes: ACOT7 or ACOT2 or BAAT or ACOT4 or ACOT1 or ACOT6 Closed in the default model.

57. MAR00426, EC 3.1.2.2
   (4Z,7Z,10Z,13Z,16Z)-docosapentaenoyl-CoA + H2O => (4Z,7Z,10Z,13Z,16Z)-DPA + CoA + H+  (cytosol)
   Genes: ACOT7 or ACOT2 or BAAT or ACOT4 or ACOT1 or ACOT6 Closed in the default model.

58. MAR00430, EC 3.1.2.2
   (11Z,14Z)-eicosadienoyl-CoA + H2O => (11Z,14Z)-eicosadienoic acid + CoA + H+  (cytosol)
   Genes: ACOT7 or ACOT2 or BAAT or ACOT4 or ACOT1 or ACOT6 Closed in the default model.

59. MAR00434, EC 3.1.2.2
   (13Z,16Z)-docosadienoyl-CoA + H2O => (13Z,16Z)-docosadienoic acid + CoA + H+  (cytosol)
   Genes: ACOT7 or ACOT2 or BAAT or ACOT4 or ACOT1 or ACOT6 Closed in the default model.

60. MAR00438, EC 3.1.2.2
   10,13,16-docosatrienoyl-CoA + H2O => 10,13,16-docosatriynoic acid + CoA + H+  (cytosol)
   Genes: ACOT7 or ACOT2 or BAAT or ACOT4 or ACOT1 or ACOT6 Closed in the default model.

61. MAR03475, EC 3.1.2.27
   acetyl-CoA + H2O => acetate + CoA + H+  (peroxisome)
   Genes: ACOT8
   Evidence: PMID 10092594, 16756494 Closed in the default model.

62. MAR03477
   formyl-CoA + H2O => CoA + formate + H+  (cytosol)
   Evidence: PMID 9166898

Genes: ACOT7, ACOT2, ACOT9, BAAT, ACOT4, ACOT1, ACOT6, ACOT8